iJL197 (jclachance/iJL208): Intracellular demand
Organism: an organism or community that the file does not name
4 reactions.

reaction | equation | compartment | EC | gene rule | PMID
SK_L_LAC: L-lactate sink | => | several | - | - | -
Boundary reactions, cytosol, leaves the system: L-Alanine.
Boundary reactions, cytosol, both ways: Glycine.
Boundary reactions, extracellular space, leaves the system: Acetate.